820.5511 (emmamglass/PATHGENN): Biotin metabolism
Organism: Bacteroides uniformis
7 reactions and 7 genes.
The model file names no subsystems; reactions are grouped by the subsystem or pathway that their identifiers have in BiGG, VMH, KEGG or MetaCyc, so a group may be only a fragment of its pathway.
Gene identifiers with a prefix, such as bhl:Bache_2092, appear to be sequence matches in KEGG and can belong to other species.

1. Pimelyl-[Acyl-Carrier Protein] Methyl Ester Hydrolase, EC 3.1.1.85
   O-[S-(6-methoxycarbonylhexanoyl)pantetheine-4'-phosphoryl]-L-serine(1-) residue + H2O ⇌ 7-Hydroxy-7-oxoheptanoyl-[acyl-carrier protein] + Methanol  (cytosol)
   Genes: bhl:Bache_2092

2. 6-Carboxyhexanoyl-Coa:L-Alanine C-Carboxyhexanoyltransferase (Decarboxylating), EC 2.3.1.47
   Pimeloyl-CoA + L-Alanine + H+ ⇌ 8-Amino-7-oxononanoate + CoA + CO2  (cytosol)
   Genes: bun:Bun01g_30100 or bun:Bun01g_27910

3. 7,8-diaminonanoate transaminase, EC 2.6.1.62
   8-Amino-7-oxononanoate + S-Adenosyl-L-methionine ⇌ 7-8-Diaminononanoate + S-Adenosyl-4-methylthio-2-oxobutanoate  (cytosol)
   Genes: bun:Bun01g_30090

4. 7,8-Diaminononanoate:carbon-dioxide cyclo-ligase, EC 6.3.3.3
   ATP + CO2 + 7-8-Diaminononanoate → Dethiobiotin + ADP + Phosphate + 3 H+  (cytosol)
   Genes: bun:Bun01g_30130

5. S-Adenosyl-L-Methionine:Malonyl-Coa O-Methyltransferase, EC 2.1.1.197
   S-Adenosyl-L-methionine + Malonyl-CoA ⇌ Malonyl-CoA methyl ester + S-Adenosyl-homocysteine  (cytosol)
   Genes: bun:Bun01g_30120

6. Biotin:CoA ligase (AMP-forming), EC 6.2.1.11, 6.3.4.10, 6.3.4.11
   BIOT + ATP → Biotinyl-5-AMP + PPi  (cytosol)
   Genes: bun:Bun01g_14860

7. Biotinyl-5'-AMP:apo-[carboxylase] ligase (AMP-forming), EC 6.3.4.10, 6.3.4.11, 6.3.4.15
   Apo-[carboxylase] + Biotinyl-5-AMP ⇌ AMP + 2 H+ + Holo-[carboxylase]  (cytosol)
   Genes: bun:Bun01g_14860

Genes: bun:Bun01g_30090, bhl:Bache_2092, bun:Bun01g_30130, bun:Bun01g_30100, bun:Bun01g_27910, bun:Bun01g_30120, bun:Bun01g_14860